# Cardiolipin Biosynthesis CL(i-14:0/17:0/a-17:0/19:0) (SMP0317542)

Organism: Mus musculus
Category: Metabolite Pathway / Metabolic

## Description
Cardiolipin (CL) is an important component of the inner mitochondrial membrane where it constitutes about 20% of the total lipid composition. It is essential for the optimal function of numerous enzymes that are involved in mitochondrial energy metabolism (Wikipedia). Cardiolipin biosynthesis occurs mainly in the mitochondria, but there also exists an alternative synthesis route for CDP-diacylglycerol that takes place in the endoplasmic reticulum. This second route may supplement this pathway. All membrane-localized enzymes are coloured dark green in the image. First, dihydroxyacetone phosphate (or glycerone phosphate) from glycolysis is used by the cytosolic enzyme glycerol-3-phosphate dehydrogenase [NAD(+)] to synthesize sn-glycerol 3-phosphate. Second, the mitochondrial outer membrane enzyme glycerol-3-phosphate acyltransferase esterifies an acyl-group to the sn-1 position of sn-glycerol 3-phosphate to form 1-acyl-sn-glycerol 3-phosphate (lysophosphatidic acid or LPA). Third, the enzyme 1-acyl-sn-glycerol-3-phosphate acyltransferase converts LPA into phosphatidic acid (PA or 1,2-diacyl-sn-glycerol 3-phosphate) by esterifying an acyl-group to the sn-2 position of the glycerol backbone. PA is then transferred to the inner mitochondrial membrane to continue cardiolipin synthesis. Fourth, magnesium-dependent phosphatidate cytidylyltransferase catalyzes the conversion of PA into CDP-diacylglycerol. Fifth, CDP-diacylglycerol--glycerol-3-phosphate 3-phosphatidyltransferase synthesizes phosphatidylglycerophosphate (PGP). Sixth, phosphatidylglycerophosphatase and protein-tyrosine phosphatase dephosphorylates PGP to form phosphatidylglycerol (PG). Last, cardiolipin synthase catalyzes the synthesis of cardiolipin by transferring a phosphatidyl group from a second CDP-diacylglycerol to PG. It requires a divalent metal cation cofactor.

## Reactions among these elements
1. Dihydroxyacetone phosphate + NADH => Glycerol 3-phosphate + NAD; catalyst: Glycerol-3-phosphate dehydrogenase [NAD(+)], cytoplasmic (Gpd1)
2. Isotetradecanoyl-CoA + Glycerol 3-phosphate => Coenzyme A + LysoPA(i-14:0/0:0); catalyst: Glycerol-3-phosphate acyltransferase

## Proteins
Glycerol-3-phosphate dehydrogenase [NAD(+)], cytoplasmic (Gpd1, P13707); Glycerol-3-phosphate dehydrogenase [NAD(+)], cytoplasmic (Gpd1, Q5DTS5); 1-Acyl-sn-glycerol-3-phosphate acyltransferase epsilon (Agpat5, Q9D1E8); 1-acyl-sn-glycerol-3-phosphate acyltransferase epsilon (Agpat5, Q8CGN6); Phosphatidate cytidylyltransferase 2 (Cds2, Q99L43); Phosphatidate cytidylyltransferase 2 (Cds2, Q6NSU1); CDP-diacylglycerol--glycerol-3-phosphate 3-phosphatidyltransferase, mitochondrial (Pgs1, Q8BHF7); CDP-diacylglycerol--glycerol-3-phosphate 3-phosphatidyltransferase, mitochondrial (Pgs1, Q8R4R7); Phosphatidylglycerophosphatase and protein-tyrosine phosphatase 1 (Ptpmt1, Q66GT5); Phosphatidylglycerophosphatase and protein-tyrosine phosphatase 1 (Ptpmt1, Q9D622); Glycerol-3-phosphate acyltransferase; Cardiolipin synthase

## Genes in the diagram
Gpam, Crls1

## Metabolites
Coenzyme A; Cytidine monophosphate; Cytidine triphosphate; Dihydroxyacetone phosphate; Glycerol 3-phosphate; Heptadecanoyl-CoA; Hydrogen Ion; Isotetradecanoyl-CoA; LysoPA(i-14:0/0:0); NAD; NADH; PG(16:0/16:0); Phosphate; Pyrophosphate; Water

## References
PMID 3027100, PMID 3755721, PMID 3015943, PMID 1721057, PMID 16682971, PMID 16141072